Valine, leucine and isoleucine biosynthesis in Bordetella bronchiseptica (strain MO149)
Subsystem of Path2Models BMID000000142298, a genome-scale metabolic model of Bordetella bronchiseptica (strain MO149). It holds 24 reactions and 39 genes.
The model assigns no subsystems; reactions are grouped by the KEGG pathway of their KEGG reaction, so a group may be only a fragment of its pathway. Arrows are two-way because the pipeline did not curate directions.

reaction | equation | compartment | EC | gene rule | PMID
MNXR15483_i: R03898 | H2O + citraconate(2-) ⇌ D-erythro-3-methylmalate(2-) | intracellular | 4.2.1.35 | BN115_0538 or BN115_0970 or BN115_0971 or BN115_2326 or BN115_2327 or BN115_2905 or BN115_2906 or BN115_3774 or BN115_3775 | -
MNXR14719_i: (2R,3S)-3-methylmalate:NAD+ oxidoreductase | NADH(2-) + CO(2) + 2-oxobutanoate ⇌ D-erythro-3-methylmalate(2-) + NAD(+) | intracellular | 1.1.1.85, 1.1.1.n5 | BN115_0969 or BN115_2904 | -
MNXR3132_i: 3-Isopropylmalate:NAD+ oxidoreductase | H(+) + NADH(2-) + (2S)-2-isopropyl-3-oxosuccinate(2-) ⇌ NAD(+) + (2R,3S)-3-isopropylmalate(2-) | intracellular | 1.1.1.85 | BN115_0969 or BN115_2904 | -
MNXR3133_i: 3-Isopropylmalate hydro-lyase | (2R,3S)-3-isopropylmalate(2-) ⇌ 2-isopropylmaleate(2-) + H2O | intracellular | 4.2.1.33 | BN115_0538 or BN115_0970 or BN115_0971 or BN115_2326 or BN115_2327 or BN115_2905 or BN115_2906 or BN115_3774 or BN115_3775 | -
MNXR3134_i: 2-Isopropylmalate hydro-lyase | (2S)-2-isopropylmalate(2-) ⇌ 2-isopropylmaleate(2-) + H2O | intracellular | 4.2.1.33 | BN115_0538 or BN115_0970 or BN115_0971 or BN115_2326 or BN115_2327 or BN115_2905 or BN115_2906 or BN115_3774 or BN115_3775 | -
MNXR5732_i: L-leucine:NAD+ oxidoreductase (deaminating) | H(+) + NADH(2-) + NH4(+) + 4-methyl-2-oxopentanoate ⇌ L-leucine zwitterion + H2O + NAD(+) | intracellular | 1.4.1.9 | BN115_3464 or BN115_3675 | -
MNXR31792_i: L-Leucine:2-oxoglutarate aminotransferase | 4-methyl-2-oxopentanoate + L-glutamate ⇌ L-leucine zwitterion + 2-oxoglutarate | intracellular | 2.6.1.42, 2.6.1.6, 2.6.1.67 | BN115_3464 or BN115_3675 | -
MNXR32586_i: L-Valine:2-oxoglutarate aminotransferase | 3-methyl-2-oxobutanoate + L-glutamate ⇌ L-valine zwitterion + 2-oxoglutarate | intracellular | 2.6.1.42, 2.6.1.6 | BN115_3464 or BN115_3675 | -
MNXR31743_i: L-Isoleucine:2-oxoglutarate aminotransferase | 2-oxoglutarate + L-isoleucine zwitterion ⇌ (S)-3-methyl-2-oxovalerate + L-glutamate | intracellular | 2.6.1.42, 2.6.1.67 | BN115_3464 or BN115_3675 | -
MNXR1536_i: (R)-2,3-Dihydroxy-3-methylpentanoate hydro-lyase | H2O + (S)-3-methyl-2-oxovalerate ⇌ (2R,3R)-2,3-dihydroxy-3-methylpentanoate | intracellular | 4.2.1.9 | BN115_0416 or BN115_2665 or BN115_2668 or BN115_3037 or BN115_3898 | -
MNXR15892_i: (R)-2,3-Dihydroxy-3-methylpentanoate:NADP+ oxidoreductase (isomerizing) | H(+) + (R)-3-hydroxy-3-methyl-2-oxopentanoate + NADPH ⇌ (2R,3R)-2,3-dihydroxy-3-methylpentanoate + NADP(+) | intracellular | 1.1.1.86 | BN115_3557 | -
MNXR15675_i: (R)-2,3-Dihydroxy-3-methylbutanoate:NADP+ oxidoreductase (isomerizing) | H(+) + 3-hydroxy-3-methyl-2-oxobutanoate + NADPH ⇌ NADP(+) + 2,3-dihydroxy-3-methylbutanoate | intracellular | 1.1.1.86 | BN115_3557 | -
MNXR1535_i: 2,3-Dihydroxy-3-methylbutanoate hydro-lyase | 2,3-dihydroxy-3-methylbutanoate ⇌ H2O + 3-methyl-2-oxobutanoate | intracellular | 4.2.1.9 | BN115_0416 or BN115_2665 or BN115_2668 or BN115_3037 or BN115_3898 | -
MNXR3135_i: acetyl-CoA:3-methyl-2-oxobutanoate C-acetyltransferase (thioester-hydrolysing, carboxymethyl-forming) | H2O + acetyl-CoA(4-) + 3-methyl-2-oxobutanoate ⇌ H(+) + CoA + (2S)-2-isopropylmalate(2-) | intracellular | 2.3.3.13, 4.1.3.12 | BN115_0414 or BN115_4581 | -
MNXR5342_i: L-Valine:pyruvate aminotransferase | 3-methyl-2-oxobutanoate + L-alanine zwitterion ⇌ L-valine zwitterion + pyruvate | intracellular | 2.6.1.66 | BN115_3464 or BN115_3675 | -
MNXR385_i: pyruvate:2-oxobutanoate acetaldehydetransferase (decarboxylating) | H(+) + 2-oxobutanoate + pyruvate ⇌ (S)-2-hydroxy-2-ethyl-3-oxobutanoate + CO(2) | intracellular | 2.2.1.6, 4.1.3.18 | BN115_0323 or BN115_0334 or BN115_0514 or BN115_0717 or BN115_0882 or BN115_1382 or BN115_1386 or BN115_1555 or BN115_2474 or BN115_3494 or BN115_3558 or BN115_3559 or BN115_4625 | -
MNXR15893_i: (S)-2-Aceto-2-hydroxybutanoate:NADP+ oxidoreductase (isomerizing) | (S)-2-hydroxy-2-ethyl-3-oxobutanoate ⇌ (R)-3-hydroxy-3-methyl-2-oxopentanoate | intracellular | 1.1.1.86, 5.4.99.3 | BN115_3557 | -
MNXR392_i: pyruvate:pyruvate acetaldehydetransferase (decarboxylating) | H(+) + 2 pyruvate ⇌ CO(2) + 2-acetyllactate | intracellular | 2.2.1.6, 4.1.3.18 | BN115_0323 or BN115_0334 or BN115_0514 or BN115_0717 or BN115_0882 or BN115_1382 or BN115_1386 or BN115_1555 or BN115_2474 or BN115_3494 or BN115_3558 or BN115_3559 or BN115_4625 | -
MNXR6714_i: 2-Acetolactate methylmutase | 3-hydroxy-3-methyl-2-oxobutanoate ⇌ 2-acetyllactate | intracellular | 1.1.1.86, 5.4.99.3 | BN115_3557 | -
MNXR3962_i: R01652 | H(+) + (2S)-2-isopropyl-3-oxosuccinate(2-) ⇌ CO(2) + 4-methyl-2-oxopentanoate | intracellular | 1.1.1.85 | BN115_0969 or BN115_2904 | -
MNXR14818_i: L-Valine:NAD+ oxidoreductase(deaminating) | H(+) + NADH(2-) + NH4(+) + 3-methyl-2-oxobutanoate ⇌ L-valine zwitterion + H2O + NAD(+) | intracellular | 1.4.1.23, 1.4.1.9 | BN115_3464 or BN115_3675 | -
MNXR14982_i: L-Isoleucine:NAD+ oxidoreductase(deaminating) | H2O + L-isoleucine zwitterion + NAD(+) ⇌ H(+) + NADH(2-) + NH4(+) + (S)-3-methyl-2-oxovalerate | intracellular | 1.4.1.9 | BN115_3464 or BN115_3675 | -
MNXR5058_i: L-threonine ammonia-lyase (2-oxobutanoate-forming) | NH4(+) + 2-oxobutanoate ⇌ L-threonine zwitterion | intracellular | 4.3.1.19 | BN115_1224 or BN115_1270 or BN115_3551 or BN115_3694 or BN115_4165 | -
MNXR7636_i: (R)-2-Methylmalate hydro-lyase | H2O + citraconate(2-) ⇌ D-citramalate(2-) | intracellular | 4.2.1.35 | BN115_0538 or BN115_0970 or BN115_0971 or BN115_2326 or BN115_2327 or BN115_2905 or BN115_2906 or BN115_3774 or BN115_3775 | -

Genes: BN115_1224, BN115_1270, BN115_3551, BN115_3694, BN115_4165, BN115_3464, BN115_3675, BN115_0538, BN115_0970, BN115_0971, BN115_2326, BN115_2327, BN115_2905, BN115_2906, BN115_3774, BN115_3775, BN115_0969, BN115_2904, BN115_3557, BN115_0414, BN115_4581, BN115_0416, BN115_2665, BN115_2668, BN115_3037, BN115_3898, BN115_0323, BN115_0334, BN115_0514, BN115_0717, BN115_0882, BN115_1382, BN115_1386, BN115_1555, BN115_2474, BN115_3494, BN115_3558, BN115_3559, BN115_4625